Arginine and proline metabolism in Staphylococcus aureus subsp aureus str Newman
Subsystem of AGORA2 Staphylococcus aureus subsp aureus str Newman, a genome-scale metabolic model of Staphylococcus aureus subsp aureus str Newman, version 2.01. It holds 25 reactions and 28 genes.

1. 5-deoxyadenosine nuclosidase
   5-Deoxyadenosine + Water → 5-deoxyribose + Adenine  (cytosol)

2. acetylornithine transaminase, EC 2.6.1.11
   N(2)-acetyl-L-ornithine + 2-Oxoglutarate ⇌ 2-acetamido-5-oxopentanoate + L-glutamate  (cytosol)
   Genes: 426430.8.138_7.peg or 426430.8.148_7.peg
   MetaNetX MNXR30610

3. ornithine transacetylase, EC 2.3.1.35
   N(2)-acetyl-L-ornithine + L-glutamate ⇌ N-acetyl-L-glutamate(2-) + Ornithine  (cytosol)
   Genes: 426430.8.2111_17.peg
   MetaNetX MNXR32051

4. acetylglutamate kinase, EC 2.7.2.8
   N-acetyl-L-glutamate(2-) + ATP → N-acetyl-L-gamma-glutamyl phosphate(3-) + ADP  (cytosol)
   Genes: 426430.8.137_19_1.peg
   MetaNetX MNXR382

5. ornithine cyclodeaminase, EC 4.3.1.12
   Ornithine → Ammonium + L-proline  (cytosol)
   Genes: 426430.8.65.peg
   MetaNetX MNXR83536

6. L-ProlineNADP+ 5-oxidoreductase, EC 1.5.1.2
   Nicotinamide adenine dinucleotide phosphate + L-proline ⇌ 1-Pyrroline-5-carboxylate + 2 proton + Nicotinamide adenine dinucleotide phosphate - reduced  (cytosol)
   Genes: CNH35_RS08105
   MetaNetX MNXR7299

7. L-ProlineNAD+ 5-Oxidoreductase, EC 1.5.1.2, 1.5.99.8
   Nicotinamide adenine dinucleotide + L-proline → 1-Pyrroline-5-carboxylate + 2 proton + Nicotinamide adenine dinucleotide - reduced  (cytosol)
   Genes: CNH35_RS08105
   Rhea 14108; KEGG R01248; MetaNetX MNXR102303

8. Proline Dehydrogenase, EC 1.5.-.-, 1.5.99.8
   Flavin adenine dinucleotide oxidized + L-proline → 1-Pyrroline-5-carboxylate + Flavin adenine dinucleotide reduced + proton  (cytosol)
   Genes: CNH35_RS09470
   KEGG R10507; MetaNetX MNXR103187

9. ornithine transaminase, EC 2.6.1.13
   2-Oxoglutarate + Ornithine → L-Glutamate 5-semialdehyde + L-glutamate  (cytosol)
   Genes: CNH35_RS00730
   MetaNetX MNXR32050

10. Adenosylmethionine Decarboxylase, EC 4.1.1.50
   S-Adenosyl-L-methionine + proton → S-Adenosylmethioninamine + Carbon dioxide  (cytosol)
   Rhea 15984; KEGG R00178; MetaNetX MNXR95455

11. allophanate hydrolase, EC 3.5.1.54
   Allophanate + Water + 3 proton → 2 Carbon dioxide + 2 Ammonium  (cytosol)
   Genes: (CNH35_RS08635 or CNH35_RS03995) and (CNH35_RS08630 or CNH35_RS04000)
   MetaNetX MNXR81667

12. amidase, EC 3.5.1.4
   4-Guanidinobutanamide + Water → 4-Guanidinobutanoate + Ammonium  (cytosol)
   Genes: CNH35_RS11470
   MetaNetX MNXR81677

13. amidase, EC 3.5.1.4
   Water + 2-Phenylacetamide → Ammonium + phenylacetate  (cytosol)
   Genes: CNH35_RS11470
   MetaNetX MNXR81678

14. amidase, EC 3.5.1.4
   Acetamide + Water → Acetate + Ammonium  (cytosol)
   Genes: CNH35_RS11470
   MetaNetX MNXR81680

15. amidase, EC 3.5.1.4
   Acrylamide + Water → acrylate + Ammonium  (cytosol)
   Genes: CNH35_RS11470
   MetaNetX MNXR81681

16. Arginine deiminase, EC 3.5.3.6
   L-arginine + Water → L-citrulline + Ammonium  (cytosol)
   Genes: CNH35_RS14875
   MetaNetX MNXR81722

17. arginine decarboxylase, EC 4.1.1.19
   L-arginine + proton → agmatinium(2+) + Carbon dioxide  (cytosol)
   Genes: CNH35_RS02625
   MetaNetX MNXR778

18. agmatinase, EC 3.5.3.11
   agmatinium(2+) + Water → Putrescine + Urea  (cytosol)
   MetaNetX MNXR558

19. urease, EC 3.5.1.5
   Water + 2 proton + Urea → Carbon dioxide + 2 Ammonium  (cytosol)
   Genes: (CNH35_RS12900 and CNH35_RS12895 and CNH35_RS12905) or (CNH35_RS12925 and CNH35_RS12920 and CNH35_RS12910 and CNH35_RS12915)
   MetaNetX MNXR84402

20. Carbamate kinase, EC 2.7.2.2
   ATP + Carbon dioxide + Ammonium ⇌ ADP + Carbamoyl phosphate + 2 proton  (cytosol)
   Genes: CNH35_RS14860 or CNH35_RS06255
   MetaNetX MNXR81878

21. L-Erythro-4-Hydroxyglutamate:2-Oxoglutarate Aminotransferase, EC 2.6.1.1
   2-Oxoglutarate + erythro-4-hydroxy-L-glutamate(1-) → 4-hydroxy-2-oxoglutarate(2-) + L-glutamate  (cytosol)
   Genes: CNH35_RS00315 or CNH35_RS11010
   MetaNetX MNXR33771

22. methylthioadenosine nucleosidase, EC 3.2.2.16
   5-Methylthioadenosine + Water → 5-Methylthio-D-ribose + Adenine  (cytosol)
   Genes: CNH35_RS08590 and CNH35_RS08590
   MetaNetX MNXR3638

23. Nitric Oxide Synthase (Intermediate Forming), EC 1.14.13.39
   L-arginine + proton + Nicotinamide adenine dinucleotide phosphate - reduced + O2 → Water + Nicotinamide adenine dinucleotide phosphate + N-(omega)-Hydroxyarginine  (cytosol)
   Genes: CNH35_RS10885
   MetaNetX MNXR102006

24. N-(omega)-Hydroxyarginine,NADPH:oxygen oxidoreductase (nitric-oxide-forming), EC 1.14.13.165
   Nicotinamide adenine dinucleotide phosphate - reduced + 2 N-(omega)-Hydroxyarginine + 2 O2 → 2 L-citrulline + 2 Water + proton + Nicotinamide adenine dinucleotide phosphate + 2 Nitric oxide  (cytosol)
   Genes: CNH35_RS10885
   MetaNetX MNXR79457

25. Proline dehydrogenase (trans-4-Hydroxy-L-proline), EC 1.5.99.8
   trans-4-hydroxy-L-proline + Flavin adenine dinucleotide oxidized ⇌ L-1-Pyrroline-3-hydroxy-5-carboxylate + Flavin adenine dinucleotide reduced + proton  (cytosol)
   Genes: CNH35_RS09470
   MetaNetX MNXR85051